Phosphonate and phosphinate metabolism in Arthrobacter arilaitensis (strain DSM 16368 / CIP 108037 / JCM 13566 / Re117)
Subsystem of Path2Models BMID000000141900, a genome-scale metabolic model of Arthrobacter arilaitensis (strain DSM 16368 / CIP 108037 / JCM 13566 / Re117). It holds 1 reaction and 1 gene.
The model assigns no subsystems; reactions are grouped by the KEGG pathway of their KEGG reaction, so a group may be only a fragment of its pathway. Arrows are two-way because the pipeline did not curate directions.

1. Phosphonoacetate phosphonohydrolase, EC 3.11.1.2
   H2O + hydrogen phosphonatoacetate(2-) ⇌ H(+) + acetate + phosphate  (intracellular)
   Genes: AARI_RS01865 [AARI_02910]